Cysteine and methionine metabolism in Homo sapiens
Subsystem of blankName (saracardoso/Metabolic_Models), a genome-scale metabolic model of Homo sapiens. It holds 40 reactions and 39 genes.

1. MAR03877, EC 3.3.1.1
   H2O + SAH → adenosine + homocysteine  (cytosol)
   Genes: AHCY or AHCYL2 or AHCYL1
   Evidence: PMID 8093102
   KEGG R00192; MetaNetX MNXR95492

2. MAR03879, EC 4.2.1.22
   homocysteine + serine → H2O + L-cystathionine  (cytosol)
   Genes: CBS
   Evidence: PMID 681363
   Rhea 10113, 10112; KEGG R01290; MetaNetX MNXR97019 Closed in the default model.

3. MAR03881, EC 4.4.1.1
   H2O + L-cystathionine → 2-oxobutyrate + cysteine + H+ + NH3  (cytosol)
   Genes: CTH
   Evidence: PMID 10212249, 629532
   Rhea 14006, 14005; KEGG R01001; MetaNetX MNXR97012

4. MAR03912, EC 2.6.1.1, 2.6.1.3
   AKG + cysteine ⇌ glutamate + mercaptopyruvate  (cytosol)
   Genes: GOT1 or GOT2
   Evidence: PMID 7426616, 7719646
   KEGG R00895; MetaNetX MNXR96990

5. MAR05391, EC 2.6.1.5
   4-methylthio-2-oxobutanoic acid + glutamate → AKG + methionine  (cytosol)
   Genes: TAT
   KEGG R07396; MetaNetX MNXR95923

6. MAR08066, EC 2.6.1.1, 2.6.1.3
   3-sulfopyruvate + glutamate ⇌ AKG + L-cysteate  (cytosol)
   Genes: GOT1 or GOT2
   KEGG R02433; MetaNetX MNXR95161

7. MAR03875, EC 2.5.1.6
   ATP + H2O + methionine → Pi + PPi + SAM  (cytosol)
   Genes: MAT2B or MAT1A or MAT2A
   Evidence: PMID 7213623
   KEGG R00177; MetaNetX MNXR101407

8. MAR05390, EC 1.4.3.2
   H2O + methionine + O2 → 4-methylthio-2-oxobutanoic acid + H+ + H2O2 + NH3  (cytosol)
   Genes: IL4I1
   KEGG R00648; MetaNetX MNXR101478 Closed in the default model.

9. Methionine Transaminase (MAR09953), EC 3.1.1.3
   methionine + pyruvate → alanine + 4-Methyl-Thio-Oxo-Butyrate  (cytosol)
   Evidence: PMID 1770796, 3689352, 7848263, 619045 Closed in the default model.

10. Methionine Decarboxylase (MAR09954), EC 3.1.1.3
   H+ + 4-Methyl-Thio-Oxo-Butyrate → CO2 + 3-Methyl-Thio-Propionate  (cytosol)
   Evidence: PMID 100496, 619045 Closed in the default model.

11. MAR03928, EC 2.8.1.2
   H+ + mercaptopyruvate + sulfite → H2S2O3 + pyruvate  (cytosol)
   Genes: MPST or TST
   Evidence: PMID 1953758, 851908
   KEGG R03105; MetaNetX MNXR105354, MNXR107950 Closed in the default model.

12. L-Cysteine L-Homocysteine-Lyase (Deaminating) (MAR02027), EC 4.4.1.1
   cysteine + H2O ⇌ H+ + H2S + NH4+ + pyruvate  (cytosol)
   Genes: CTH
   Evidence: PMID 10212249, 629532
   MetaNetX MNXR105313

13. MAR04323, EC 4.2.1.22
   H+ + H2S + serine → cysteine + H2O  (cytosol)
   Genes: CBS
   Evidence: PMID 681363
   KEGG R00891; MetaNetX MNXR105314, MNXR96986 Closed in the default model.

14. MAR03996, EC 1.8.1.6
   cystine + H+ + NADH ⇌ 2 cysteine + NAD+  (cytosol)
   KEGG R00892; MetaNetX MNXR106737

15. MAR04302, EC 4.4.1.1, 4.4.1.8
   cysteine + H2O → 2 H+ + H2S + NH3 + pyruvate  (cytosol)
   Genes: CTH
   Evidence: PMID 10212249, 629532
   KEGG R00782; MetaNetX MNXR105313, MNXR96994

16. MAR08685
   3-mercaptolactate + cysteine + NAD+ → 3-mercaptolactate-cysteine-disulfide + H+ + NADH  (cytosol)
   MetaNetX MNXR101418 Closed in the default model.

17. Formation of Sulfocysteine (MAR08993)
   cysteine + H+ + sulfite → S-Sulfo-L-Cysteine  (cytosol)
   Evidence: PMID 2621485
   MetaNetX MNXR104355 Closed in the default model.

18. MAR06515, EC 2.8.1.2
   mercaptopyruvate + sulfite → pyruvate + thiosulfate  (cytosol)
   Genes: MPST or TST
   KEGG R03105; MetaNetX MNXR107950

19. MAR06518, EC 2.8.1.2
   hydrogen-cyanide + mercaptopyruvate → H+ + pyruvate + thiocyanate  (cytosol)
   Genes: MPST or TST
   KEGG R03106; MetaNetX MNXR101422

20. MAR03917, EC 2.1.1.13
   5-methyl-THF + homocysteine → H+ + methionine + THF  (cytosol)
   Genes: MTR
   Evidence: PMID 7961628, 9013615
   KEGG R00946; MetaNetX MNXR101481 Closed in the default model.

21. MAR03920, EC 3.1.1.2
   H2O + homocysteine-thiolactone ⇌ H+ + homocysteine  (cytosol)
   Genes: PON1 or PON3 or PON2
   Evidence: PMID 12234471, 11226414
   MetaNetX MNXR103581

22. Formation of Homocystine (MAR11299)
   2 GSH + L-Homocystine ⇌ GSSG + 2 homocysteine  (cytosol)
   Evidence: PMID 6808450, 24302617

23. MAR03919, EC 3.5.1.14
   H2O + N-acetylmethionine → acetate + methionine  (cytosol)
   Genes: ABHD14A-ACY1 or ACY1
   Evidence: PMID 9518469
   MetaNetX MNXR103709 Closed in the default model.

24. MAR03995, EC 1.8.1.9
   cystine + H+ + NADPH → 2 cysteine + NADP+  (cytosol)
   Genes: ATG9B or TXNRD2 or TXNRD3 or TXNRD1
   Evidence: PMID 18042542
   KEGG R00116; MetaNetX MNXR105303 Closed in the default model.

25. MAR05381
   PAPS + thioredoxin → 2 H+ + oxidized thioredoxin + PAP + sulfite  (cytosol)
   Genes: SULT1A3
   KEGG R02021; MetaNetX MNXR102376 Closed in the default model.

26. MAR05385, EC 5.3.1.23
   methylthioribose-1p → S-methyl-5-thio-D-ribulose-1-phosphate  (cytosol)
   Genes: MRI1
   Rhea 19990, 19989; KEGG R04420; MetaNetX MNXR101759

27. MAR05386, EC 4.2.1.109
   S-methyl-5-thio-D-ribulose-1-phosphate → 2,3-diketo-5-methylthiopentyl-1-phosphate + H2O  (cytosol)
   Genes: APIP
   KEGG R07392; MetaNetX MNXR101445

28. Acireductone Synthase (MAR05387), EC 3.1.3.77
   2,3-diketo-5-methylthiopentyl-1-phosphate + H2O → 1,2-dihydroxy-5-(methylthio)pent-1-en-3-one + Pi  (cytosol)
   Genes: ENOPH1
   Evidence: PMID 21749716
   KEGG R07395; MetaNetX MNXR126089

29. Acireductone Dixoygenase 1 (MAR05389), EC 1.13.11.54
   1,2-dihydroxy-5-(methylthio)pent-1-en-3-one + O2 → 4-methylthio-2-oxobutanoic acid + formate + 2 H+  (cytosol)
   Genes: ADI1
   Evidence: PMID 21749716
   Rhea 24505, 24504; KEGG R07364; MetaNetX MNXR95227

30. MAR05418, EC 2.3.1.1
   CoA + H+ + N-acetylmethionine → acetyl-CoA + methionine  (mitochondria)
   Genes: NAGS
   Evidence: PMID 12594532, 12459178
   MetaNetX MNXR103591 Closed in the default model.

31. MAR05419, EC 2.3.1.1
   CoA + H+ + N-acetyl-L-cysteine ⇌ acetyl-CoA + cysteine  (mitochondria)
   Genes: NAGS
   Evidence: PMID 8898873, 7126172
   MetaNetX MNXR103637

32. MAR06519, EC 1.1.1.27
   3-mercaptolactate + NAD+ → H+ + mercaptopyruvate + NADH  (cytosol)
   Genes: LDHB or UEVLD or LDHC or LDHAL6A or LDHAL6B
   KEGG R03104; MetaNetX MNXR107949 Closed in the default model.

33. MAR06520, EC 2.8.1.1
   hydrogen-cyanide + thiosulfate → H+ + sulfite + thiocyanate  (mitochondria)
   Genes: MPST or TST
   Evidence: PMID 1953758, 9070219
   KEGG R01931; MetaNetX MNXR96956 Closed in the default model.

34. MAR04189, EC 1.8.3.1
   H2O + O2 + sulfite → H2O2 + sulfate  (mitochondria)
   Genes: SUOX
   Evidence: PMID 12763039, 16475804, 17459792
   Rhea 24601, 24600; KEGG R00533; MetaNetX MNXR104649 Closed in the default model.

35. MAR08062
   dehydroalanine + NADPH + PAPS → L-cysteate + NADP+ + PAP  (cytosol)
   Genes: SULT1A3
   MetaNetX MNXR94779 Closed in the default model.

36. MAR08068, EC 1.1.1.37
   (S)-3-sulfolactate + NAD+ ⇌ 3-sulfopyruvate + H+ + NADH  (cytosol)
   Genes: MDH1 or MDH1B
   Rhea 28197, 28194; KEGG R05693; MetaNetX MNXR104442

37. MAR08069, EC 1.1.1.37
   (S)-3-sulfolactate + NAD+ ⇌ 3-sulfopyruvate + H+ + NADH  (mitochondria)
   Genes: MDH2
   Rhea 28197, 28194; KEGG R05693; MetaNetX MNXR104442

38. MAR08067, EC 2.6.1.1, 2.6.1.3
   3-sulfopyruvate + glutamate ⇌ AKG + L-cysteate  (mitochondria)
   Genes: GOT2
   KEGG R02433; MetaNetX MNXR95161

39. MAR08682
   cystine + 2 GSH → 2 cysteine + GSSG  (cytosol)
   MetaNetX MNXR97000 Closed in the default model.

40. Hypotaurine Oxidase, Extracellular (MAR08974)
   O2 + 2 hypotaurine → 2 taurine  (extracellular)
   MetaNetX MNXR100764 Closed in the default model.